Metabolic pathways - Enterobacter dykesii (part 7 of 9)
KEGG pathway edy01100
Organism: Enterobacter dykesii (Prokaryotes > Bacteria > Enterobacteria > Enterobacter)
Projected from a reference pathway through KEGG orthologs, so not all of it need apply to this organism.

Further reactions
- GTP <=> GMP. GTP + H2O <=> GMP + Diphosphate (R00426, EC 3.6.1.9). Catalysed by nucleoside triphosphate diphosphatase: mazG.
- GTP <=> Guanosine 3'-diphosphate 5'-triphosphate. ATP + GTP <=> AMP + Guanosine 3'-diphosphate 5'-triphosphate (R00429, EC 2.7.6.5). Catalysed by GTP pyrophosphokinase: relA (F0320_17300); GTP diphosphokinase / guanosine-3',5'-bis(diphosphate) 3'-diphosphatase: spoT (F0320_00385).
- Guanosine 3'-diphosphate 5'-triphosphate <=> Guanosine 3',5'-bis(diphosphate). Guanosine 3'-diphosphate 5'-triphosphate + H2O <=> Guanosine 3',5'-bis(diphosphate) + Orthophosphate (R03409, EC 3.6.1.11, 3.6.1.40). Catalysed by exopolyphosphatase / guanosine-5'-triphosphate,3'-diphosphate pyrophosphatase: ppx (F0320_15830), gppA (F0320_20910).
- Guanosine 3',5'-bis(diphosphate) <=> GDP. Guanosine 3',5'-bis(diphosphate) + H2O <=> GDP + Diphosphate (R00336, EC 3.1.7.2). Catalysed by GTP diphosphokinase / guanosine-3',5'-bis(diphosphate) 3'-diphosphatase: spoT.
- GDP <=> GTP. GTP + Pyruvate <=> GDP + Phosphoenolpyruvate (R00430, EC 2.7.1.40). Catalysed by pyruvate kinase: pykF, pyk.
- GTP <=> 3',5'-Cyclic GMP. GTP <=> 3',5'-Cyclic GMP + Diphosphate (R00434, EC 4.6.1.1). Catalysed by adenylate cyclase, class 1: cyaA (F0320_20790).
- GMP <=> Guanosine. ATP + Guanosine <=> ADP + GMP (R01228, EC 2.7.1.73). Catalysed by inosine kinase: F0320_04845.
- Guanine <=> GMP. GMP + Diphosphate <=> Guanine + 5-Phospho-alpha-D-ribose 1-diphosphate (R01229, EC 2.4.2.22, 2.4.2.8). Catalysed by hypoxanthine phosphoribosyltransferase: hpt (F0320_03480); xanthine phosphoribosyltransferase: gpt (F0320_04000).
- Xanthine <=> Xanthosine 5'-phosphate. Xanthosine 5'-phosphate + Diphosphate <=> Xanthine + 5-Phospho-alpha-D-ribose 1-diphosphate (R02142, EC 2.4.2.22, 2.4.2.8). Catalysed by hypoxanthine phosphoribosyltransferase: hpt; xanthine phosphoribosyltransferase: gpt.
- Xanthosine 5'-phosphate <=> Xanthosine. Xanthosine 5'-phosphate + H2O <=> Xanthosine + Orthophosphate (R02719, EC 3.1.3.5). Catalysed by 5'-nucleotidase: nagD; 5'/3'-nucleotidase: surE; 5'-nucleotidase / UDP-sugar diphosphatase: ushA.
- Xanthosine <=> Xanthine. Xanthosine + Orthophosphate <=> Xanthine + alpha-D-Ribose 1-phosphate (R02297, EC 2.4.2.1). Catalysed by purine-nucleoside phosphorylase: deoD; purine/pyrimidine-nucleoside phosphorylase: ppnP.
- dGTP <=> dGMP. dGTP + H2O <=> dGMP + Diphosphate (R01855, EC 3.6.1.-). Catalysed by XTP/dITP diphosphohydrolase: F0320_17915.
- dGTP <=> Deoxyguanosine. dGTP + H2O <=> Deoxyguanosine + Triphosphate (R01856, EC 3.1.5.1). Catalysed by dGTPase: dgt (F0320_03615).
- Deoxyguanosine <=> dGMP. dGMP + H2O <=> Deoxyguanosine + Orthophosphate (R01968, EC 3.1.3.5, 3.1.3.89). Catalysed by 5'-nucleotidase: nagD; 5'/3'-nucleotidase: surE; 5'-deoxynucleotidase: yfbR (F0320_15045); 5'-nucleotidase / UDP-sugar diphosphatase: ushA.
- Deoxyguanosine <=> Guanine. Deoxyguanosine + Orthophosphate <=> Guanine + 2-Deoxy-D-ribose 1-phosphate (R01969, EC 2.4.2.1). Catalysed by purine-nucleoside phosphorylase: deoD.
- GTP <=> dGTP. GTP + Formate <=> dGTP + CO2 + H2O (R11633, EC 1.1.98.6). Catalysed by ribonucleoside-triphosphate reductase (formate): nrdD (F0320_02295).
- Dihydrofolate <=> Folate. Dihydrofolate + NAD+ <=> Folate + NADH + H+ (R02235, EC 1.5.1.3). Catalysed by dihydrofolate reductase: folA.
- Folate <=> Tetrahydrofolate. Tetrahydrofolate + 2 NAD+ <=> Folate + 2 NADH + 2 H+ (R00937, EC 1.5.1.3). Catalysed by dihydrofolate reductase: folA.
- Tetrahydrofolate <=> 10-Formyltetrahydrofolate. 10-Formyltetrahydrofolate + H2O <=> Formate + Tetrahydrofolate (R00944, EC 3.5.1.10). Catalysed by formyltetrahydrofolate deformylase: purU (F0320_12295).
- Folinic acid <=> 5,10-Methenyltetrahydrofolate. ATP + Folinic acid + H+ <=> ADP + Orthophosphate + 5,10-Methenyltetrahydrofolate (R02301, EC 6.3.3.2). Catalysed by 5-formyltetrahydrofolate cyclo-ligase: F0320_17775.
- Tetrahydrofolate <=> 10-Formyltetrahydrofolate. L-Methionyl-tRNA + 10-Formyltetrahydrofolate <=> Tetrahydrofolate + N-Formylmethionyl-tRNA (R03940, EC 2.1.2.9). Catalysed by methionyl-tRNA formyltransferase: fmt (F0320_19595).
- Tetrahydrofolate <=> 5,10-Methenyltetrahydrofolate. 5'-Phosphoribosylglycinamide + 5,10-Methenyltetrahydrofolate + H2O <=> 5'-Phosphoribosyl-N-formylglycinamide + Tetrahydrofolate (R04326, EC 2.1.2.2). Catalysed by phosphoribosylglycinamide formyltransferase 1: purN.
- Folate <=> Tetrahydrofolate. Tetrahydrofolate + 2 NADP+ <=> Folate + 2 NADPH + 2 H+ (R00940, EC 1.5.1.3). Catalysed by dihydrofolate reductase: folA.
- Dihydrofolate <=> Folate. Dihydrofolate + NADP+ <=> Folate + NADPH + H+ (R02236, EC 1.5.1.3). Catalysed by dihydrofolate reductase: folA.
- Thiosulfate <=> Sulfite. Thiosulfate + Cyanide ion <=> Sulfite + Thiocyanate (R01931, EC 2.8.1.1). Catalysed by thiosulfate/3-mercaptopyruvate sulfurtransferase: sseA; thiosulfate sulfurtransferase: glpE (F0320_20120).
- P1,P4-Bis(5'-adenosyl)tetraphosphate <=> ADP. P1,P4-Bis(5'-adenosyl)tetraphosphate + H2O <=> 2 ADP (R00125, EC 3.6.1.41). Catalysed by bis(5'-nucleosyl)-tetraphosphatase (symmetrical): apaH (F0320_03105).
- AMP <=> Adenine. AMP + H2O <=> Adenine + D-Ribose 5-phosphate (R00182, EC 3.2.2.4). Catalysed by AMP nucleosidase: F0320_13915; pyrimidine/purine-5'-nucleotide nucleosidase: ppnN (F0320_17360).
- Adenosine <=> Adenine. Adenosine + Orthophosphate <=> Adenine + alpha-D-Ribose 1-phosphate (R01561, EC 2.4.2.1). Catalysed by purine-nucleoside phosphorylase: deoD; purine-nucleoside/S-methyl-5'-thioadenosine phosphorylase / adenosine deaminase: yfiH; purine/pyrimidine-nucleoside phosphorylase: ppnP.
- AMP <=> Adenine. AMP + Diphosphate <=> Adenine + 5-Phospho-alpha-D-ribose 1-diphosphate (R00190, EC 2.4.2.7). Catalysed by adenine phosphoribosyltransferase: apt (F0320_04810).
- ATP <=> AMP. ATP + H2O <=> AMP + Diphosphate (R00087, EC 3.6.1.9). Catalysed by nucleoside triphosphate diphosphatase: mazG.
- ATP <=> 3',5'-Cyclic AMP. ATP <=> 3',5'-Cyclic AMP + Diphosphate (R00089, EC 4.6.1.1). Catalysed by adenylate cyclase, class 1: cyaA.
- 3',5'-Cyclic AMP <=> AMP. 3',5'-Cyclic AMP + H2O <=> AMP (R00191, EC 3.1.4.53). Catalysed by 3',5'-cyclic-AMP phosphodiesterase: cpdA (F0320_18270).
- dATP <=> dADP. dATP + Pyruvate <=> dADP + Phosphoenolpyruvate (R01138, EC 2.7.1.40). Catalysed by pyruvate kinase: pykF, pyk.
- dADP <=> dAMP. ATP + dAMP <=> ADP + dADP (R01547, EC 2.7.4.3). Catalysed by adenylate kinase: adk.
- dAMP <=> Deoxyadenosine. dAMP + H2O <=> Deoxyadenosine + Orthophosphate (R02088, EC 3.1.3.5, 3.1.3.89). Catalysed by 5'-nucleotidase: nagD; 5'/3'-nucleotidase: surE; 5'-deoxynucleotidase: yfbR; 5'-nucleotidase / UDP-sugar diphosphatase: ushA.
- Deoxyadenosine <=> Deoxyinosine. Deoxyadenosine + H2O <=> Deoxyinosine + Ammonia (R02556, EC 3.5.4.4). Catalysed by adenosine deaminase: add.
- Deoxyadenosine <=> Adenine. Deoxyadenosine + Orthophosphate <=> Adenine + 2-Deoxy-D-ribose 1-phosphate (R02557, EC 2.4.2.1). Catalysed by purine-nucleoside phosphorylase: deoD.
- ATP <=> dATP. ATP + Formate <=> dATP + CO2 + H2O (R11634, EC 1.1.98.6). Catalysed by ribonucleoside-triphosphate reductase (formate): nrdD.
- Methanesulfonic acid <=> Sulfite. Methanesulfonic acid + Reduced FMN + Oxygen <=> FMN + Sulfite + H2O + Formaldehyde (R10206, EC 1.14.14.34, 1.14.14.5). Catalysed by FMN reductase: ssuE (F0320_07125); alkanesulfonate monooxygenase: ssuD (F0320_07115).
- Dimethyl sulfide <=> Dimethyl sulfoxide. Dimethyl sulfide + Menaquinone + H2O <=> Dimethyl sulfoxide + Menaquinol (R09501, EC 1.8.5.3). Catalysed by anaerobic dimethyl sulfoxide reductase subunit A: dmsA (F0320_06930); anaerobic dimethyl sulfoxide reductase subunit B: dmsB (F0320_06935); anaerobic dimethyl sulfoxide reductase subunit C: F0320_06940.
- L-Methionine <=> L-Methionine S-oxide. L-Methionine + Thioredoxin disulfide + H2O <=> L-Methionine S-oxide + Thioredoxin (R02025, EC 1.8.4.14). Catalysed by L-methionine (R)-S-oxide reductase: F0320_13005.
- Cob(I)yrinate a,c diamide <=> Adenosyl cobyrinate a,c diamide. Cob(I)yrinate a,c diamide + ATP <=> Adenosyl cobyrinate a,c diamide + Triphosphate (R05220, EC 2.5.1.17). Catalysed by cob(I)alamin adenosyltransferase: cobO.
- 1-(5'-Phosphoribosyl)-5-amino-4-imidazolecarboxamide <=> 5-Amino-4-imidazolecarboxyamide. 1-(5'-Phosphoribosyl)-5-amino-4-imidazolecarboxamide + Diphosphate <=> 5-Amino-4-imidazolecarboxyamide + 5-Phospho-alpha-D-ribose 1-diphosphate (R04378, EC 2.4.2.7). Catalysed by adenine phosphoribosyltransferase: apt.
- IMP <=> Inosine. ATP + Inosine <=> ADP + IMP (R01131, EC 2.7.1.73). Catalysed by inosine kinase: F0320_04845.
- Hypoxanthine <=> Deoxyinosine. Deoxyinosine + Orthophosphate <=> Hypoxanthine + 2-Deoxy-D-ribose 1-phosphate (R02748, EC 2.4.2.1). Catalysed by purine-nucleoside phosphorylase: deoD.
- IMP <=> Hypoxanthine. IMP + Diphosphate <=> Hypoxanthine + 5-Phospho-alpha-D-ribose 1-diphosphate (R01132, EC 2.4.2.8). Catalysed by hypoxanthine phosphoribosyltransferase: hpt.
- IMP <=> GMP. IMP + Ammonia + NADP+ <=> GMP + NADPH + H+ (R01134, EC 1.7.1.7). Catalysed by GMP reductase: F0320_03360.
- Dimethylallyl diphosphate <=> tRNA containing 6-isopentenyladenosine. Dimethylallyl diphosphate + tRNA adenine <=> Diphosphate + tRNA containing 6-isopentenyladenosine (R01122, EC 2.5.1.75). Catalysed by tRNA dimethylallyltransferase: miaA (F0320_01905).
- 3-Methyl-2-oxobutanoic acid <=> L-Valine. L-Valine + Pyruvate <=> 3-Methyl-2-oxobutanoic acid + L-Alanine (R01215, EC 2.6.1.66). Catalysed by valine--pyruvate aminotransferase: avtA (F0320_00685); alanine-synthesizing transaminase: alaA.
- 2-Oxobutanoate <=> Propanoyl-CoA. 2-Oxobutanoate + CoA <=> Propanoyl-CoA + Formate (R06987, EC 2.3.1.54). Catalysed by formate C-acetyltransferase: pflB.
- alpha-D-Glucose <=> D-Fructose (R00878, EC 5.3.1.5). Catalysed by xylose isomerase: xylA (F0320_00720).
- D-Fructose <=> D-Fructose 6-phosphate. ATP + D-Fructose <=> ADP + D-Fructose 6-phosphate (R00760, EC 2.7.1.4). Catalysed by fructokinase: mak (F0320_04360), F0320_11035.
- D-Fructose 1-phosphate <=> Glycerone phosphate. D-Fructose 1-phosphate <=> Glycerone phosphate + D-Glyceraldehyde (R02568, EC 4.1.2.13). Catalysed by fructose-bisphosphate aldolase, class II: F0320_01555, fbaA; fructose-bisphosphate aldolase, class I: fbaB.
- D-Fructose 1-phosphate <=> D-Fructose 1,6-bisphosphate. ATP + D-Fructose 1-phosphate <=> ADP + D-Fructose 1,6-bisphosphate (R13203, EC 2.7.1.56). Catalysed by 1-phosphofructokinase: fruK (F0320_14670).
- D-Mannose <=> D-Mannose 6-phosphate. Protein N(pi)-phospho-L-histidine + D-Mannose <=> Protein histidine + D-Mannose 6-phosphate (R02630, EC 2.7.1.191). Catalysed by mannose PTS system EIIAB component: manX (F0320_12915); mannose PTS system EIIC component: manY (F0320_12920); mannose PTS system EIID component: F0320_12925.
- D-Fructose <=> D-Fructose 1-phosphate. Protein N(pi)-phospho-L-histidine + D-Fructose <=> Protein histidine + D-Fructose 1-phosphate (R03232, EC 2.7.1.202). Catalysed by fructose PTS system EIIBC or EIIC component: fruA (F0320_14665).
- alpha-D-Glucose <=> beta-D-Glucose (R01602, EC 5.1.3.3). Catalysed by aldose 1-epimerase: galM.
- beta-D-Glucose <=> beta-D-Glucose 6-phosphate. ATP + beta-D-Glucose <=> ADP + beta-D-Glucose 6-phosphate (R01600, EC 2.7.1.2). Catalysed by glucokinase: glk.
- alpha-D-Glucose 6-phosphate <=> alpha-D-Glucose. Protein N(pi)-phospho-L-histidine + D-Glucose <=> Protein histidine + alpha-D-Glucose 6-phosphate (R02738, EC 2.7.1.199). Catalysed by sugar PTS system EIIA component: crr (F0320_15595); glucose PTS system EIICB or EIICBA component: ptsG (F0320_07960); maltose/glucose PTS system EIICB component: malX (F0320_09210), F0320_16015, F0320_17270; glucose PTS system EIICBA or EIICB component: F0320_04985.
- CTP <=> CMP. CTP + H2O <=> CMP + Diphosphate (R00515, EC 3.6.1.65, 3.6.1.9, 3.6.1.-). Catalysed by nucleoside triphosphate diphosphatase: mazG; nucleoside triphosphate pyrophosphatase: F0320_19390; (d)CTP diphosphatase: F0320_08495.
- CMP <=> Cytosine. CMP + H2O <=> Cytosine + D-Ribose 5-phosphate (R00510, EC 3.2.2.10). Catalysed by pyrimidine/purine-5'-nucleotide nucleosidase: ppnN.
- CMP <=> Cytidine. CMP + H2O <=> Cytidine + Orthophosphate (R00511, EC 3.1.3.5, 3.1.3.-). Catalysed by 5'-nucleotidase: nagD; 5'/3'-nucleotidase: surE; pyrimidine 5'-nucleotidase: yjjG (F0320_02815); 5'-nucleotidase / UDP-sugar diphosphatase: ushA.
- Cytidine <=> Uridine. Cytidine + H2O <=> Uridine + Ammonia (R01878, EC 3.5.4.5). Catalysed by cytidine deaminase: cdd (F0320_14585).
- Uridine <=> Uracil. Uridine + H2O <=> Uracil + D-Ribose (R01080, EC 3.2.2.3, 3.2.2.8). Catalysed by pyrimidine-specific ribonucleoside hydrolase: rihA (F0320_05630).
- Uracil <=> Cytosine. Cytosine + H2O <=> Uracil + Ammonia (R00974, EC 3.5.4.1). Catalysed by cytosine/creatinine deaminase: F0320_19915.
- Cytidine <=> Cytosine. Cytidine + H2O <=> Cytosine + D-Ribose (R02137, EC 3.2.2.8). Catalysed by pyrimidine-specific ribonucleoside hydrolase: rihA.
- Cytidine <=> Cytosine. Cytidine + Orthophosphate <=> Cytosine + alpha-D-Ribose 1-phosphate (R02296, EC 2.4.2.2). Catalysed by purine/pyrimidine-nucleoside phosphorylase: ppnP.
- CMP <=> Cytidine. ATP + Cytidine <=> ADP + CMP (R00513, EC 2.7.1.48). Catalysed by uridine kinase: udk (F0320_14240).
- CMP <=> Cytidine. UTP + Cytidine <=> UDP + CMP (R00516). Catalysed by uridine kinase: udk.
- CMP <=> Cytidine. GTP + Cytidine <=> GDP + CMP (R00517, EC 2.7.1.48). Catalysed by uridine kinase: udk.
- CMP <=> Cytidine. dATP + Cytidine <=> dADP + CMP (R01548). Catalysed by uridine kinase: udk.
- CMP <=> Cytidine. dGTP + Cytidine <=> dGDP + CMP (R02091). Catalysed by uridine kinase: udk.
- CMP <=> Cytidine. dCTP + Cytidine <=> dCDP + CMP (R02371). Catalysed by uridine kinase: udk.
- CMP <=> Cytidine. dUTP + Cytidine <=> dUDP + CMP (R02372). Catalysed by uridine kinase: udk.
- CDP <=> CMP. ATP + CMP <=> ADP + CDP (R00512, EC 2.7.4.25). Catalysed by CMP/dCMP kinase: cmk (F0320_06990).
- dCTP <=> dCMP. dCTP + H2O <=> dCMP + Diphosphate (R01668, EC 3.6.1.65). Catalysed by (d)CTP diphosphatase: F0320_08495.
- dCTP <=> dUTP. dCTP + H2O <=> dUTP + Ammonia (R02325, EC 3.5.4.13). Catalysed by dCTP deaminase: dcd (F0320_14235).
- dUDP <=> dUMP. ATP + dUMP <=> ADP + dUDP (R02098, EC 2.7.4.9). Catalysed by dTMP kinase: tmk.
- dUTP <=> UTP. UTP + Formate <=> dUTP + CO2 + H2O (R11635, EC 1.1.98.6). Catalysed by ribonucleoside-triphosphate reductase (formate): nrdD.
- CTP <=> dCTP. CTP + Formate <=> dCTP + CO2 + H2O (R11636, EC 1.1.98.6). Catalysed by ribonucleoside-triphosphate reductase (formate): nrdD.
- Cadaverine <=> 5-Aminopentanal. Cadaverine + H2O + Oxygen <=> 5-Aminopentanal + Ammonia + Hydrogen peroxide (R06740, EC 1.4.3.21). Catalysed by primary-amine oxidase: tynA (F0320_10025).
- L-Serine <=> D-Serine (R00589, EC 5.1.1.10). Catalysed by amino-acid racemase: F0320_17555.
- D-Serine <=> Pyruvate. D-Serine <=> Pyruvate + Ammonia (R00221, EC 4.3.1.18). Catalysed by D-serine dehydratase: dsdA (F0320_00090).
- L-Serine <=> Dehydroalanine. L-Serine <=> Dehydroalanine + H2O (R00590, EC 4.3.1.17). Catalysed by L-serine dehydratase: sdaA, F0320_17370.
- L-Serine <=> L-Cysteine. L-Serine + Hydrogen sulfide <=> L-Cysteine + H2O (R00891, EC 4.2.1.22). Catalysed by cystathionine beta-synthase: F0320_08905.
- L-Serine <=> 5,10-Methylenetetrahydromethanopterin. L-Serine + 5,6,7,8-Tetrahydromethanopterin <=> 5,10-Methylenetetrahydromethanopterin + Glycine + H2O (R09099, EC 2.1.2.1). Catalysed by glycine hydroxymethyltransferase: glyA.
- D-Glycerate <=> 2-Hydroxy-3-oxopropanoate. D-Glycerate + NAD+ <=> 2-Hydroxy-3-oxopropanoate + NADH + H+ (R01745, EC 1.1.1.60). Catalysed by 2-hydroxy-3-oxopropionate reductase: garR (F0320_18825).
- D-Glycerate <=> 2-Hydroxy-3-oxopropanoate. D-Glycerate + NADP+ <=> 2-Hydroxy-3-oxopropanoate + NADPH + H+ (R01747, EC 1.1.1.60). Catalysed by 2-hydroxy-3-oxopropionate reductase: garR.
- Chitin <=> N-Acetyl-D-glucosamine. Chitin + H2O <=> N-Acetyl-D-glucosamine + Chitin (R01206, EC 3.2.1.14). Catalysed by chitinase: F0320_06780.
- Chitin <=> Chitobiose. Chitin + H2O <=> Chitobiose + Chitin (R02334, EC 3.2.1.14). Catalysed by chitinase: F0320_06780.
- Chitobiose <=> N-Acetyl-D-glucosamine. Chitobiose + H2O <=> 2 N-Acetyl-D-glucosamine (R00022, EC 3.2.1.52). Catalysed by beta-N-acetylhexosaminidase: nagZ (F0320_07990); hexosaminidase: F0320_02320.
- Uroporphyrinogen I <=> Coproporphyrinogen I. Uroporphyrinogen I <=> Coproporphyrinogen I + 4 CO2 (R04972, EC 4.1.1.37). Catalysed by uroporphyrinogen decarboxylase: hemE.
- Heme <=> Heme O. Heme + H2O + trans,trans-Farnesyl diphosphate <=> Heme O + Diphosphate (R07411, EC 2.5.1.141). Catalysed by heme o synthase: cyoE (F0320_04535).
- Hydroxyproline <=> L-1-Pyrroline-3-hydroxy-5-carboxylate. Hydroxyproline + NAD+ <=> L-1-Pyrroline-3-hydroxy-5-carboxylate + NADH + H+ (R03291, EC 1.5.1.2). Catalysed by pyrroline-5-carboxylate reductase: proC.
- Hydroxyproline <=> L-1-Pyrroline-3-hydroxy-5-carboxylate. Hydroxyproline + NADP+ <=> L-1-Pyrroline-3-hydroxy-5-carboxylate + NADPH + H+ (R03293, EC 1.5.1.2). Catalysed by pyrroline-5-carboxylate reductase: proC.
- alpha-D-Ribose 1-phosphate <=> D-Ribose 5-phosphate (R01057, EC 5.4.2.2, 5.4.2.7). Catalysed by phosphoglucomutase: pgm; phosphopentomutase: deoB (F0320_02865).
- UMP <=> UTP. UTP + H2O <=> UMP + Diphosphate (R00662, EC 3.6.1.9, 3.6.1.-). Catalysed by nucleoside triphosphate diphosphatase: mazG; nucleoside triphosphate pyrophosphatase: F0320_19390; UTP pyrophosphatase: F0320_18700.
- UMP <=> Uridine. UMP + H2O <=> Uridine + Orthophosphate (R00963, EC 3.1.3.5, 3.1.3.-). Catalysed by 5'-nucleotidase: nagD; 5'/3'-nucleotidase: surE; pyrimidine 5'-nucleotidase: yjjG; 5'-nucleotidase / UDP-sugar diphosphatase: ushA.
- UMP <=> Uracil. UMP + Diphosphate <=> Uracil + 5-Phospho-alpha-D-ribose 1-diphosphate (R00966, EC 2.4.2.9). Catalysed by uracil phosphoribosyltransferase: upp (F0320_15805).
- UMP <=> Uridine. UTP + Uridine <=> UDP + UMP (R00967). Catalysed by uridine kinase: udk.
- UMP <=> Uridine. GTP + Uridine <=> GDP + UMP (R00968, EC 2.7.1.48). Catalysed by uridine kinase: udk.
- UMP <=> Uridine. ITP + Uridine <=> IDP + UMP (R00970). Catalysed by uridine kinase: udk.
- UMP <=> Uridine. dGTP + Uridine <=> dGDP + UMP (R01880). Catalysed by uridine kinase: udk.
- UMP <=> Uridine. dTTP + Uridine <=> dTDP + UMP (R02097). Catalysed by uridine kinase: udk.
- UMP <=> Uridine. dCTP + Uridine <=> dCDP + UMP (R02327). Catalysed by uridine kinase: udk.
- UMP <=> Uridine. dUTP + Uridine <=> dUDP + UMP (R02332). Catalysed by uridine kinase: udk.
- UMP <=> Uracil. UMP + H2O <=> Uracil + D-Ribose 5-phosphate (R12955, EC 3.2.2.10). Catalysed by pyrimidine/purine-5'-nucleotide nucleosidase: ppnN.
- Riboflavin <=> FMN. FMN + H2O <=> Riboflavin + Orthophosphate (R00548, EC 3.1.3.102, 3.1.3.2). Catalysed by acid phosphatase (class B): aphA (F0320_01435); FMN hydrolase / 5-amino-6-(5-phospho-D-ribitylamino)uracil phosphatase: F0320_06565; FMN hydrolase / 5-amino-6-(5-phospho-D-ribitylamino)uracil phosphatase: yigB.
- Thiamin diphosphate <=> Thiamin monophosphate. Thiamin diphosphate + H2O <=> Thiamin monophosphate + Orthophosphate (R00615, EC 3.6.1.-). Catalysed by ribosome biogenesis GTPase / thiamine phosphate phosphatase: rsgA.
- Thiamin diphosphate <=> Thiamin triphosphate. Thiamin diphosphate + ADP <=> Thiamin triphosphate + AMP (R11319, EC 2.7.4.3). Catalysed by adenylate kinase: adk.
- Inositol 1-phosphate <=> myo-Inositol. Inositol 1-phosphate + H2O <=> myo-Inositol + Orthophosphate (R01185, EC 3.1.3.25). Catalysed by myo-inositol-1(or 4)-monophosphatase: suhB.
- myo-Inositol <=> 2,4,6/3,5-Pentahydroxycyclohexanone. myo-Inositol + NAD+ <=> 2,4,6/3,5-Pentahydroxycyclohexanone + NADH + H+ (R01183, EC 1.1.1.18). Catalysed by myo-inositol 2-dehydrogenase / D-chiro-inositol 1-dehydrogenase: iolG (F0320_15900).
- 2,4,6/3,5-Pentahydroxycyclohexanone <=> 3D-3,5/4-Trihydroxycyclohexane-1,2-dione. 2,4,6/3,5-Pentahydroxycyclohexanone <=> 3D-3,5/4-Trihydroxycyclohexane-1,2-dione + H2O (R02782, EC 4.2.1.44). Catalysed by inosose dehydratase: iolE (F0320_15870).
- 3D-3,5/4-Trihydroxycyclohexane-1,2-dione <=> 5-Deoxy-D-glucuronate. 3D-3,5/4-Trihydroxycyclohexane-1,2-dione + H2O <=> 5-Deoxy-D-glucuronate (R08603, EC 3.7.1.22). Catalysed by 3D-(3,5/4)-trihydroxycyclohexane-1,2-dione acylhydrolase (decyclizing): iolD (F0320_15905).
- 5-Deoxy-D-glucuronate <=> 2-Deoxy-5-keto-D-gluconic acid (R08503, EC 5.3.1.30). Catalysed by 5-deoxy-glucuronate isomerase: iolB (F0320_15865).
- Menaquinone <=> Menaquinol. Menaquinone + H+ + NADH <=> Menaquinol + NAD+ (R02964, EC 1.6.5.2). Catalysed by NAD(P)H dehydrogenase (quinone): F0320_10155; NAD(P)H dehydrogenase (quinone): wrbA (F0320_07510); NAD(P)H dehydrogenase (quinone): F0320_02095.
- 2-Polyprenyl-6-methoxyphenol <=> 2-Polyprenyl-6-methoxy-1,4-benzoquinone. 2-Polyprenyl-6-methoxyphenol + Oxygen <=> 2-Polyprenyl-6-methoxy-1,4-benzoquinone + H2O (R08773, EC 1.14.13.-). Catalysed by 2-octaprenyl-6-methoxyphenol hydroxylase: ubiH.
- 2-Polyprenyl-6-methoxy-1,4-benzoquinone <=> 2-Polyprenyl-3-methyl-6-methoxy-1,4-benzoquinone. 2-Polyprenyl-6-methoxy-1,4-benzoquinone + S-Adenosyl-L-methionine <=> 2-Polyprenyl-3-methyl-6-methoxy-1,4-benzoquinone + S-Adenosyl-L-homocysteine (R08774). Catalysed by demethylmenaquinone methyltransferase / 2-methoxy-6-polyprenyl-1,4-benzoquinol methylase: ubiE.
- 2-Polyprenyl-3-methyl-6-methoxy-1,4-benzoquinone <=> 2-Polyprenyl-3-methyl-5-hydroxy-6-methoxy-1,4-benzoquinone. 2-Polyprenyl-3-methyl-6-methoxy-1,4-benzoquinone + Reduced acceptor + Oxygen <=> 2-Polyprenyl-3-methyl-5-hydroxy-6-methoxy-1,4-benzoquinone + Acceptor + H2O (R08775, EC 1.14.13.-). Catalysed by 3-demethoxyubiquinol 3-hydroxylase: ubiF.
- Links Ubiquinol and Ubiquinone. 2 Ubiquinol + Oxygen + 4 H+ <=> 2 Ubiquinone + 2 H2O + 4 H+ (R11325, EC 7.1.1.7). Catalysed by cytochrome bd ubiquinol oxidase subunit I: cydA (F0320_05920), F0320_10480, F0320_11555; cytochrome bd ubiquinol oxidase subunit II: cydB (F0320_05925), cydB (F0320_10475), cydB (F0320_11560).
- Links Ubiquinol and Ubiquinone. 2 Ubiquinol + Oxygen + 8 H+ <=> 2 Ubiquinone + 2 H2O + 8 H+ (R11335, EC 7.1.1.3). Catalysed by cytochrome o ubiquinol oxidase subunit II: cyoA (F0320_04555); cytochrome o ubiquinol oxidase subunit I: cyoB (F0320_04550).
- L-Homocysteine <=> L-Methionine. S-Methyl-L-methionine + L-Homocysteine <=> 2 L-Methionine (R11063, EC 2.1.1.10). Catalysed by homocysteine S-methyltransferase: mmuM (F0320_04215).
- meso-2,6-Diaminoheptanedioate <=> UDP-N-acetylmuramoyl-L-alanyl-gamma-D-glutamyl-meso-2,6-diaminopimelate. ATP + UDP-N-acetylmuramoyl-L-alanyl-D-glutamate + meso-2,6-Diaminoheptanedioate <=> ADP + Orthophosphate + UDP-N-acetylmuramoyl-L-alanyl-gamma-D-glutamyl-meso-2,6-diaminopimelate (R02788, EC 6.3.2.13). Catalysed by UDP-N-acetylmuramoyl-L-alanyl-D-glutamate--2,6-diaminopimelate ligase: murE (F0320_03270).
- UDP-N-acetylmuramoyl-L-alanyl-gamma-D-glutamyl-meso-2,6-diaminopimelate <=> UDP-N-acetylmuramoyl-L-alanyl-D-glutamyl-6-carboxy-L-lysyl-D-alanyl-D-alanine. ATP + UDP-N-acetylmuramoyl-L-alanyl-gamma-D-glutamyl-meso-2,6-diaminopimelate + D-Alanyl-D-alanine <=> ADP + Orthophosphate + UDP-N-acetylmuramoyl-L-alanyl-D-glutamyl-6-carboxy-L-lysyl-D-alanyl-D-alanine (R04617, EC 6.3.2.10). Catalysed by UDP-N-acetylmuramoyl-tripeptide--D-alanyl-D-alanine ligase: murF (F0320_03275).
- UDP-N-acetylmuramoyl-L-alanyl-D-glutamyl-6-carboxy-L-lysyl-D-alanyl-D-alanine <=> Undecaprenyl-diphospho-N-acetylmuramoyl-L-alanyl-D-glutamyl-meso-2,6-diaminopimeloyl-D-alanyl-D-alanine. UDP-N-acetylmuramoyl-L-alanyl-D-glutamyl-6-carboxy-L-lysyl-D-alanyl-D-alanine + di-trans,poly-cis-Undecaprenyl phosphate <=> UMP + Undecaprenyl-diphospho-N-acetylmuramoyl-L-alanyl-D-glutamyl-meso-2,6-diaminopimeloyl-D-alanyl-D-alanine (R05630, EC 2.7.8.13). Catalysed by phospho-N-acetylmuramoyl-pentapeptide-transferase: mraY (F0320_03280).
- Undecaprenyl-diphospho-N-acetylmuramoyl-L-alanyl-D-glutamyl-meso-2,6-diaminopimeloyl-D-alanyl-D-alanine <=> Undecaprenyl-diphospho-N-acetylmuramoyl-(N-acetylglucosamine)-L-alanyl-D-glutamyl-meso-2,6-diaminopimeloyl-D-alanyl-D-alanine. Undecaprenyl-diphospho-N-acetylmuramoyl-L-alanyl-D-glutamyl-meso-2,6-diaminopimeloyl-D-alanyl-D-alanine + UDP-N-acetyl-alpha-D-glucosamine <=> Undecaprenyl-diphospho-N-acetylmuramoyl-(N-acetylglucosamine)-L-alanyl-D-glutamyl-meso-2,6-diaminopimeloyl-D-alanyl-D-alanine + UDP (R05032, EC 2.4.1.227). Catalysed by UDP-N-acetylglucosamine--N-acetylmuramyl-(pentapeptide) pyrophosphoryl-undecaprenol N-acetylglucosamine transferase: murG (F0320_03295).
- UDP-glucose <=> D-Glucose 1-phosphate. UDP-glucose + H2O <=> UMP + D-Glucose 1-phosphate (R00287, EC 3.6.1.9). Catalysed by nucleoside triphosphate diphosphatase: mazG.
- Sucrose <=> D-Glucose + D-Fructose. Sucrose + H2O <=> D-Fructose + D-Glucose (R00801, EC 3.2.1.20, 3.2.1.26). Catalysed by alpha-glucosidase: malZ (F0320_04395), F0320_06445; beta-fructofuranosidase: F0320_11020, F0320_14415.
- alpha,alpha-Trehalose <=> D-Glucose. alpha,alpha-Trehalose + H2O <=> 2 D-Glucose (R00010, EC 3.2.1.28). Catalysed by alpha,alpha-trehalase: F0320_12760, F0320_20445.
- UDP-glucose <=> alpha,alpha'-Trehalose 6-phosphate. UDP-glucose + alpha-D-Glucose 6-phosphate <=> UDP + alpha,alpha'-Trehalose 6-phosphate (R02737, EC 2.4.1.15). Catalysed by trehalose 6-phosphate synthase: otsA (F0320_13350).
- alpha,alpha'-Trehalose 6-phosphate <=> D-Glucose. H2O + alpha,alpha'-Trehalose 6-phosphate <=> D-Glucose + D-Glucose 6-phosphate (R00837, EC 3.2.1.122, 3.2.1.93). Catalysed by trehalose-6-phosphate hydrolase: treC (F0320_02300); maltose-6'-phosphate glucosidase: F0320_00075, F0320_16020.
- alpha,alpha'-Trehalose 6-phosphate <=> alpha,alpha-Trehalose. alpha,alpha'-Trehalose 6-phosphate + H2O <=> alpha,alpha-Trehalose + Orthophosphate (R02778, EC 3.1.3.12). Catalysed by trehalose 6-phosphate phosphatase: otsB (F0320_13355).
- UDP-glucose <=> Cellulose. UDP-glucose + Cellulose <=> UDP + Cellulose (R02889, EC 2.4.1.12). Catalysed by cellulose synthase (UDP-forming): bcsA (F0320_20525).
- Cellobiose <=> D-Glucose. Cellobiose + H2O <=> 2 D-Glucose (R00306, EC 3.2.1.21). Catalysed by beta-glucosidase: bglX.
- Cellodextrin <=> Cellobiose. Cellodextrin + (n-2) H2O <=> (n-2) D-Glucose + Cellobiose (R02887, EC 3.2.1.21). Catalysed by beta-glucosidase: bglX.
- beta-D-Glucoside <=> D-Glucose. beta-D-Glucoside + H2O <=> D-Glucose + ROH (R03527, EC 3.2.1.21). Catalysed by beta-glucosidase: bglX.
- D-Glucuronolactone <=> D-Glucarate. D-Glucuronolactone + NAD+ + 2 H2O <=> D-Glucarate + NADH + H+ (R02957, EC 1.2.1.3). Catalysed by aldehyde dehydrogenase (NAD+): F0320_02560.
- D-Glucarate <=> 5-Dehydro-4-deoxy-D-glucarate. D-Glucarate <=> 5-Dehydro-4-deoxy-D-glucarate + H2O (R02752, EC 4.2.1.40). Catalysed by glucarate dehydratase: gudD (F0320_17320).
- 5-Dehydro-4-deoxy-D-glucarate <=> 2-Hydroxy-3-oxopropanoate. 5-Dehydro-4-deoxy-D-glucarate <=> Pyruvate + 2-Hydroxy-3-oxopropanoate (R02754, EC 4.1.2.20). Catalysed by 2-dehydro-3-deoxyglucarate aldolase: garL.
- D-Glucarate <=> 2-Dehydro-3-deoxy-D-glucarate. D-Glucarate <=> 2-Dehydro-3-deoxy-D-glucarate + H2O (R08056, EC 4.2.1.40). Catalysed by glucarate dehydratase: gudD.
- L-Gulonate <=> D-Fructuronate. L-Gulonate + NAD+ <=> D-Fructuronate + NADH + H+ (R10848, EC 1.1.1.380). Catalysed by L-gulonate 5-dehydrogenase: F0320_09930.
- L-Xylulose <=> L-Xylulose 1-phosphate. ATP + L-Xylulose <=> ADP + L-Xylulose 1-phosphate (R01902, EC 2.7.1.5). Catalysed by rhamnulokinase: rhaB (F0320_21305).
- L-Xylulose 1-phosphate <=> Glycolaldehyde. L-Xylulose 1-phosphate <=> Glycerone phosphate + Glycolaldehyde (R01785, EC 4.1.2.19). Catalysed by rhamnulose-1-phosphate aldolase: rhaD (F0320_21315).
- L-Arabinono-1,4-lactone <=> L-Arabinonate. L-Arabinono-1,4-lactone + H2O <=> L-Arabinonate (R02526, EC 3.1.1.15). Catalysed by L-arabinonolactonase: F0320_09335.
- L-Arabinose <=> L-Ribulose (R01761, EC 5.3.1.4). Catalysed by L-arabinose isomerase: araA (F0320_03160).
- O-Succinyl-L-homoserine <=> 2-Oxobutanoate. O-Succinyl-L-homoserine + H2O <=> 2-Oxobutanoate + Succinate + Ammonia (R00999, EC 2.5.1.48). Catalysed by cystathionine gamma-synthase: metB.
- O-Succinyl-L-homoserine <=> L-Homocysteine. O-Succinyl-L-homoserine + Hydrogen sulfide <=> L-Homocysteine + Succinate (R01288, EC 2.5.1.48). Catalysed by cystathionine gamma-synthase: metB.
- Indolepyruvate <=> Indole-3-acetaldehyde. Indolepyruvate <=> Indole-3-acetaldehyde + CO2 (R01974, EC 4.1.1.74). Catalysed by indolepyruvate decarboxylase: ipdC (F0320_15470).
- Indole-3-acetaldehyde <=> Indole-3-acetate. Indole-3-acetaldehyde + NAD+ + H2O <=> Indole-3-acetate + NADH + H+ (R02678, EC 1.2.1.3). Catalysed by aldehyde dehydrogenase (NAD+): F0320_02560.
- Phenylacetyl-CoA <=> Phenylacetic acid. Phenylacetyl-CoA + H2O <=> Phenylacetic acid + CoA (R09840, EC 3.1.2.-). Catalysed by acyl-CoA thioesterase: paaI (F0320_10075).
- 3,4-Dihydroxyphenylacetaldehyde <=> 3,4-Dihydroxyphenylacetate. 3,4-Dihydroxyphenylacetaldehyde + NAD+ + H2O <=> 3,4-Dihydroxyphenylacetate + NADH + H+ (R03300, EC 1.2.1.39). Catalysed by phenylacetaldehyde dehydrogenase: F0320_10010.
- 3-Hydroxyanthranilate <=> Cinnavalininate. 2 3-Hydroxyanthranilate + 4 Oxygen <=> Cinnavalininate + 2 Superoxide + 2 Hydrogen peroxide + 2 H+ (R02670, EC 1.11.1.21, 1.11.1.6). Catalysed by catalase: F0320_04195, katE (F0320_08585); catalase-peroxidase: katG.
- Nicotinate D-ribonucleotide <=> Nicotinate. Nicotinate D-ribonucleotide + Diphosphate + ADP + Orthophosphate <=> Nicotinate + 5-Phospho-alpha-D-ribose 1-diphosphate + ATP + H2O + H+ (R01724, EC 6.3.4.21). Catalysed by nicotinate phosphoribosyltransferase: pncB (F0320_07095).
- Nicotinate <=> Nicotinamide. Nicotinamide + H2O <=> Nicotinate + Ammonia (R01268, EC 3.5.1.19). Catalysed by nicotinamidase/pyrazinamidase: pncA (F0320_08455).
- Nicotinate D-ribonucleotide <=> Deamino-NAD+. Deamino-NAD+ + H2O <=> AMP + Nicotinate D-ribonucleotide (R03004, EC 3.6.1.22, 3.6.1.9). Catalysed by NAD+ diphosphatase: nudC (F0320_01005); nucleoside triphosphate diphosphatase: mazG.
- Nicotinate D-ribonucleotide <=> Nicotinate D-ribonucleoside. Nicotinate D-ribonucleotide + H2O <=> Nicotinate D-ribonucleoside + Orthophosphate (R03346, EC 3.1.3.5). Catalysed by 5'-nucleotidase: nagD; 5'/3'-nucleotidase: surE; 5'-nucleotidase / UDP-sugar diphosphatase: ushA.
